Heme synthesis in Staphylococcus aureus subsp aureus MN8
Subsystem of AGORA2 Staphylococcus aureus subsp aureus MN8, a genome-scale metabolic model of Staphylococcus aureus subsp aureus MN8, version 2.01. It holds 10 reactions and 10 genes.

- L-Glutamate 1-semialdehyde <=> 5-Amino-4-oxopentanoate in the cytosol. glutamate-1-semialdehyde aminotransferase (EC 5.4.3.8), encoded by HMPREF0769_RS10770 or HMPREF0769_RS09525.
- 2 5-Amino-4-oxopentanoate => 2 H2O + H+ + Porphobilinogen in the cytosol. Porphobilinogen Synthase (EC 4.2.1.24), encoded by HMPREF0769_RS10765.
- H2O + 4 Porphobilinogen => Hydroxymethylbilane + 4 Ammonium in the cytosol. Hydroxymethylbilane Synthase (EC 2.5.1.61, 4.3.1.8), encoded by HMPREF0769_RS10755.
- Hydroxymethylbilane => H2O + Uroporphyrinogen III in the cytosol. Uroporphyrinogen-Iii Synthase (EC 4.2.1.75), encoded by HMPREF0769_RS10760.
- 4 H+ + Uroporphyrinogen III => 4 CO2 + Coproporphyrinogen III in the cytosol. Uroporphyrinogen Decarboxylase (Uroporphyrinogen Iii) (EC 4.1.1.37), encoded by HMPREF0769_RS09815.
- Coproporphyrinogen III + 2 H+ + O2 => 2 CO2 + 2 H2O + Protoporphyrinogen IX in the cytosol. Coproporphyrinogen Oxidase (O2 Required) (EC 1.3.3.3), encoded by HMPREF0769_RS11165.
- 3 O2 + 2 Protoporphyrinogen IX => 6 H2O + 2 Protoporphyrin in the cytosol. protoporphyrin hydrolase (EC 1.3.3.4), encoded by HMPREF0769_RS09825.
- Fe2+ + Protoporphyrin => 2 H+ + Protoheme in the cytosol. Ferrochelatase, Cytosol, encoded by HMPREF0769_RS09820.
- Farnesyl diphosphate + H2O + Protoheme => Heme O + Diphosphate in the cytosol. Heme O synthase (EC 2.5.1.-), encoded by HMPREF0769_RS14085.
- UroporphyrinogenI + 4 H+ => 4 CO2 + Coproporphyrinogen I in the cytosol. uroporphyrinogen decarboxylase (uroporphyrinogen I) (EC 4.1.1.37), encoded by HMPREF0769_RS09815.